A KEGG organism pathway
Organism: Cronobacter sakazakii ATCC 29544 (Prokaryotes > Bacteria > Enterobacteria > Cronobacter)
Genes are placed on KEGG's reference pathway by orthology. The organism may not use every step.

Genes
* CSK29544_01636: outer membrane channel protein [K12340]
* CSK29544_02438: putative outer membrane efflux protein [K12340]
* CSK29544_04169: preprotein translocase subunit SecD [K03072]
* CSK29544_04168: preprotein translocase subunit SecF [K03074]
* CSK29544_00666: preprotein translocase subunit [K03073]
* CSK29544_00542: preprotein translocase subunit [K03075]
* CSK29544_01310: preprotein translocase subunit [K03076]
* CSK29544_04170: preprotein translocase subunit YajC [K03210]
* CSK29544_00913: membrane protein insertase [K03217]
* CSK29544_00172: preprotein translocase subunit SecA [K03070; EC 7.4.2.8]
* CSK29544_00173: SecA regulator SecM [K13301]
* CSK29544_01169: cell division protein [K03110]
* CSK29544_01043: preprotein translocase subunit SecB [K03071]
* CSK29544_01863: signal recognition particle protein [K03106; EC 3.6.5.4]
* CSK29544_00685: twin-arginine translocation protein [K03116]
* CSK29544_00684: preprotein translocase [K03117]
* CSK29544_00683: win-arginine protein translocation system subunit [K03118]
* CSK29544_03987: twin arginine translocase protein E [K03425]
* CSK29544_00843: type VI secretion system Vgr family protein [K11904]
* CSK29544_00855: type VI secretion system Vgr family protein [K11904]
* CSK29544_02533: type IV secretion protein Rhs [K11904]
* CSK29544_03315: hypothetical protein [K11904]
* CSK29544_03327: putative Rhs element Vgr protein [K11904]
* CSK29544_00870: hypothetical protein [K11903]
* CSK29544_03328: type VI secretion system effector, Hcp1 family [K11903]
* CSK29544_01072: Hcp1 family type VI secretion system effector [K11903]
* CSK29544_00881: Type VI secretion lipoprotein/VasD [K11906]
* CSK29544_03316: putative type VI secretion system core protein VasD [K11906]
* CSK29544_1p0049: thiol:disulfide interchange protein DsbG [K11906]
* CSK29544_00878: type VI secretion system protein ImpL [K11891]
* CSK29544_1p0046: type VI secretion protein ImpG [K11891]
* CSK29544_00879: type VI secretion system OmpA/MotB family protein [K11892]
* CSK29544_03330: putative type VI secretion system-associated protein [K11892]
* CSK29544_00859: ClpV1 family type VI secretion ATPase [K11907]

The pathway described above: Bacterial secretion system - Cronobacter sakazakii ATCC 29544
KEGG pathway csj03070
Class: Environmental Information Processing > Membrane transport

Gram-negative bacteria secrete a wide range of proteins whose functions include biogenesis of organelles, such as pilli and flagella, nutrient acquisition, virulence, and efflux of drugs and other toxins. Six distinct secretion systems have been shown to mediate protein export through the inner and outer membranes of Gram-negative bacteria. These pathways are highly conserved throughout the Gram-negative bacterial species. In Gram-positive bacteria, secreted proteins are commonly translocated across the single membrane by the Sec pathway or the two-arginine (Tat) pathway.
